One subsystem of Path2Models BMID000000141839, a genome-scale metabolic model of Escherichia coli O6:K15:H31 (strain 536 / UPEC): 38 reactions and 47 genes.
The model assigns no subsystems; reactions are grouped by the KEGG pathway of their KEGG reaction, so a group may be only a fragment of its pathway. Arrows are two-way because the pipeline did not curate directions.

1. ATP:L-aspartate 4-phosphotransferase, EC 2.7.2.4
   ATP + L-aspartate(1-) <=> 4-phosphonato-L-aspartic acid(2-) + ADP  (intracellular)
   Genes: ECP_0002 or ECP_4149 or ECP_4242 or MetaCyc_GIY5_4283_MONOMER

2. L-Aspartate-4-semialdehyde:NADP+ oxidoreductase (phosphorylating), EC 1.2.1.11
   H(+) + 4-phosphonato-L-aspartic acid(2-) + NADPH <=> L-aspartate 4-semialdehyde + NADP(+) + phosphate  (intracellular)
   Genes: ECP_3527 or MetaCyc_GIY5_3557_MONOMER

3. L-Homoserine:NAD+ oxidoreductase, EC 1.1.1.3
   H(+) + NADH(2-) + L-aspartate 4-semialdehyde <=> L-homoserine zwitterion + NAD(+)  (intracellular)
   Genes: ECP_0002 or ECP_4149

4. L-homoserine:NADP+ oxidoreductase, EC 1.1.1.3
   H(+) + L-aspartate 4-semialdehyde + NADPH <=> L-homoserine zwitterion + NADP(+)  (intracellular)
   Genes: ECP_0002 or ECP_4149 or MetaCyc_GIY5_2_MONOMER

5. Succinyl-CoA:L-homoserine O-succinyltransferase, EC 2.3.1.46
   CoA + O-succinyl-L-homoserinate(1-) <=> L-homoserine zwitterion + succinyl-CoA(5-)  (intracellular)
   Genes: ECP_4223

6. 3-Mercaptolactate:NAD+ oxidoreductase, EC 1.1.1.27
   H(+) + NADH(2-) + 3-mercaptopyruvate <=> NAD(+) + 3-Mercaptolactate  (intracellular)
   Genes: ECP_4280

7. Methylthioadenosine methylthioribohydrolase, EC 3.2.2.16, 3.2.2.9
   adenine + 5-S-methyl-5-thio-alpha-D-ribofuranose <=> 5'-S-methyl-5'-thioadenosine + H2O  (intracellular)
   Genes: ECP_0169

8. S-adenosylmethioninamine:putrescine 3-aminopropyltransferase, EC 2.5.1.16
   H(+) + spermidine(3+) + 5'-S-methyl-5'-thioadenosine <=> putrescine + S-adenosylmethioninaminium  (intracellular)
   Genes: ECP_0128 or MetaCyc_GIY5_126_MONOMER

9. S-adenosyl-L-methionine carboxy-lyase [(5-deoxy-5-adenosyl)(3-aminopropyl)methylsulfonium-forming], EC 4.1.1.50
   H(+) + S-adenosyl-L-methionine <=> CO(2) + S-adenosylmethioninaminium  (intracellular)
   Genes: ECP_0127 or MetaCyc_GIY5_125_MONOMER

10. S-adenosylmethioninamine:spermidine 3-aminopropyltransferase, EC 2.5.1.16, 2.5.1.22
   H(+) + 5'-S-methyl-5'-thioadenosine + spermine(4+) <=> spermidine(3+) + S-adenosylmethioninaminium  (intracellular)
   Genes: ECP_0128

11. L-cystathionine L-homocysteine-lyase (deaminating; pyruvate-forming), EC 4.4.1.8
   H2O + L-cystathionine dizwitterion <=> homocysteine zwitterion + NH4(+) + pyruvate  (intracellular)
   Genes: ECP_1566 or ECP_2826 or ECP_3091 or ECP_4614 or MetaCyc_GIY5_3113_MONOMER

12. 5-Methyltetrahydrofolate:L-homocysteine S-methyltransferase, EC 2.1.1.13, 2.1.1.14
   L-methionine zwitterion + (6S)-5,6,7,8-tetrahydrofolate <=> homocysteine zwitterion + 5-methyltetrahydrofolate(2-)  (intracellular)
   Genes: ECP_4228 or ECP_4023 or MetaCyc_GIY5_4269_MONOMER

13. 5-Methyltetrahydropteroyltri-L-glutamate:L-homocysteine S-methyltransferase, EC 2.1.1.14
   homocysteine zwitterion + 5-methyltetrahydropteroyltri-L-glutamate(4-) <=> tetrahydropteroyltri-L-glutamate(4-) + L-methionine zwitterion  (intracellular)
   Genes: ECP_4023 or ECP_4228 or MetaCyc_GIY5_4055_MONOMER

14. R07396, EC 2.6.1.2, 2.6.1.42, 2.6.1.5, 2.6.1.57, 2.6.1.6, 2.6.1.73
   4-methylthio-2-oxobutanoate + L-glutamate <=> 2-oxoglutarate + L-methionine zwitterion  (intracellular)
   Genes: ECP_4273

15. L-cysteate:2-oxoglutarate aminotransferase, EC 2.6.1.1
   2-oxoglutarate + L-cysteate(1-) <=> 3-sulfonatopyruvate(2-) + L-glutamate  (intracellular)
   Genes: ECP_0939

16. 3-sulfino-L-alanine:2-oxoglutarate aminotransferase, EC 2.6.1.-, 2.6.1.1
   2-oxoglutarate + 3-sulfino-L-alanine <=> 3-sulfinyl-pyruvate + L-glutamate  (intracellular)
   Genes: ECP_0939

17. L-Cysteine:2-oxoglutarate aminotransferase, EC 2.6.1.1, 2.6.1.3
   2-oxoglutarate + L-cysteine zwitterion <=> 3-mercaptopyruvate + L-glutamate  (intracellular)
   Genes: ECP_0939

18. 3-Mercaptopyruvate:cyanide sulfurtransferase, EC 2.8.1.2
   pyruvate + trioxidosulfanidosulfate(1-) <=> 3-mercaptopyruvate + HSO(3)(-)  (intracellular)
   Genes: ECP_1703 or ECP_2526

19. L-cysteine:2-oxoglutarate aminotransferase, EC 2.6.1.1
   2-oxoglutarate + L-cysteine zwitterion <=> 3-mercaptopyruvate + glutamate(1-)  (intracellular)
   Genes: ECP_0939

20. O-acetyl-L-homoserine acetate-lyase (L-homocysteine forming), EC 2.5.1.49
   H(+) + thioredoxin + trioxidosulfanidosulfate(1-) + O-acetyl-L-homoserine zwitterion <=> homocysteine zwitterion + thioredoxin disulfide + acetate + HSO(3)(-)  (intracellular)
   Genes: ECP_4148

21. O3-acetyl-L-serine:hydrogen-sulfide 2-amino-2-carboxyethyltransferase, EC 2.5.1.47, 2.5.1.49, 2.5.1.65, 4.2.99.8
   acetate + L-cysteine zwitterion <=> O-acetyl-L-serine zwitterion + hydrogen sulfide  (intracellular)
   Genes: ECP_2438 or ECP_2444 or MetaCyc_GIY5_2452_MONOMER or MetaCyc_GIY5_2458_MONOMER

22. acetyl-CoA:L-serine O-acetyltransferase, EC 2.3.1.30
   CoA + O-acetyl-L-serine zwitterion <=> acetyl-CoA(4-) + L-serine  (intracellular)
   Genes: ECP_3708 or MetaCyc_GIY5_3737_MONOMER

23. L-Serine hydro-lyase, EC 4.3.1.17
   2-aminoacrylic acid + H2O <=> L-serine  (intracellular)
   Genes: ECP_1757 or ECP_3205

24. O3-Acetyl-L-serine acetate-lyase (adding hydrogen sulfide), EC 2.5.1.47, 2.5.1.48
   H(+) + S-sulfo-L-cysteine + acetate <=> trioxidosulfanidosulfate(1-) + O-acetyl-L-serine zwitterion  (intracellular)
   Genes: ECP_2444 or MetaCyc_GIY5_2452_MONOMER or MetaCyc_GIY5_2458_MONOMER

25. O4-succinyl-L-homoserine:hydrogen sulfide S-(3-amino-3-carboxypropyl)transferase, EC 2.5.1.-, 2.5.1.48, 4.2.99.9
   O-succinyl-L-homoserinate(1-) + hydrogen sulfide <=> homocysteine zwitterion + succinate(2-)  (intracellular)
   Genes: ECP_4148

26. S-(5-deoxy-D-ribos-5-yl)-L-homocysteine homocysteine-lyase [(4S)-4,5-dihydroxypentan-2,3-dione-forming], EC 4.4.1.21
   homocysteine zwitterion + (S)-4,5-dihydroxypentane-2,3-dione <=> S-(5-deoxy-D-ribos-5-yl)-L-homocysteine zwitterion  (intracellular)
   Genes: ECP_2652 or MetaCyc_GIY5_2669_MONOMER

27. S-Adenosyl-L-homocysteine homocysteinylribohydrolase, EC 3.2.2.9
   adenine + S-(5-deoxy-D-ribos-5-yl)-L-homocysteine zwitterion <=> S-adenosyl-L-homocysteine + H2O  (intracellular)
   Genes: ECP_0169 or MetaCyc_GIY5_167_MONOMER

28. S-Adenosyl-L-methionine:DNA (cytosine-5-)-methyltransferase, EC 2.1.1.37
   H(+) + a DNA 5-methylcytosine + S-adenosyl-L-homocysteine <=> DNA-Cytosines + S-adenosyl-L-methionine  (intracellular)
   Genes: ECP_1894 or ECP_3766 or ECP_3767 or ECP_4572 or MetaCyc_GIY5_1903_MONOMER

29. ATP:L-methionine S-adenosyltransferase, EC 2.5.1.6
   H2O + ATP + L-methionine zwitterion <=> diphosphate(3-) + S-adenosyl-L-methionine + phosphate  (intracellular)
   Genes: ECP_2935 or MetaCyc_GIY5_2957_MONOMER

30. S-Adenosyl-L-methionine:L-homocysteine S-methyltransferase, EC 2.1.1.-, 2.1.1.10
   H(+) + S-adenosyl-L-homocysteine + L-methionine zwitterion <=> homocysteine zwitterion + S-adenosyl-L-methionine  (intracellular)
   Genes: ECP_4023 or ECP_4228

31. Trimethylaminoacetate:L-homosysteine S-methyltransferase, EC 2.1.1.5
   homocysteine zwitterion + betaine <=> N,N-dimethylglycine zwitterion + L-methionine zwitterion  (intracellular)
   Genes: ECP_4023 or ECP_4228

32. L-Methionine:oxygen oxidoreductase (deaminating), EC 1.4.3.2
   H2O + dioxygen + L-methionine zwitterion <=> NH4(+) + hydrogen peroxide + 4-methylthio-2-oxobutanoate  (intracellular)
   Genes: ECP_4273

33. L-Cystine L-Cysteine-lyase (deaminating), EC 4.4.1.1, 4.4.1.8
   H2O + L-cystine zwitterion <=> NH4(+) + pyruvate + 3-disulfanyl-L-alanine zwitterion  (intracellular)
   Genes: ECP_1566 or ECP_2826 or ECP_3091 or ECP_4614

34. L-Cysteine hydrogen-sulfide-lyase (deaminating; pyruvate-forming), EC 4.1.99.1, 4.4.1.1, 4.4.1.8
   H2O + L-cysteine zwitterion <=> H(+) + NH4(+) + pyruvate + hydrogen sulfide  (intracellular)
   Genes: ECP_1566 or ECP_2826 or ECP_3091 or ECP_4614

35. O-acetyl-L-homoserine:hydrogen sulfide S-(3-amino-3-carboxypropyl)transferase, EC 2.5.1.49, 4.2.99.10, 4.2.99.8
   O-acetyl-L-homoserine zwitterion + hydrogen sulfide <=> homocysteine zwitterion + acetate  (intracellular)
   Genes: ECP_4148

36. O-Acetyl-L-homoserine succinate-lyase (adding cysteine), EC 2.5.1.48, 2.5.1.49, 4.2.99.9
   H(+) + acetate + L-cystathionine dizwitterion <=> L-cysteine zwitterion + O-acetyl-L-homoserine zwitterion  (intracellular)
   Genes: ECP_4148

37. O-Succinyl-L-homoserine succinate-lyase (adding cysteine), EC 2.5.1.48, 4.2.99.9
   H(+) + succinate(2-) + L-cystathionine dizwitterion <=> L-cysteine zwitterion + O-succinyl-L-homoserinate(1-)  (intracellular)
   Genes: ECP_4148 or MetaCyc_GIY5_4183_MONOMER

38. O-Succinyl-L-homoserine succinate-lyase (deaminating; 2-oxobutanoate-forming), EC 2.5.1.48, 4.2.99.9
   H(+) + H2O + O-succinyl-L-homoserinate(1-) <=> 2 H(+) + NH4(+) + 2-oxobutanoate + succinate(2-)  (intracellular)
   Genes: ECP_4148 or MetaCyc_GIY5_4183_MONOMER

Genes: ECP_0002, ECP_4149, ECP_4242, MetaCyc_GIY5_4283_MONOMER, ECP_3527, MetaCyc_GIY5_3557_MONOMER, MetaCyc_GIY5_2_MONOMER, ECP_4273, ECP_0169, ECP_0128, MetaCyc_GIY5_126_MONOMER, ECP_0127, MetaCyc_GIY5_125_MONOMER, ECP_4228, ECP_4023, MetaCyc_GIY5_4269_MONOMER, ECP_1566, ECP_2826, ECP_3091, ECP_4614, MetaCyc_GIY5_3113_MONOMER, MetaCyc_GIY5_4055_MONOMER, ECP_2935, MetaCyc_GIY5_2957_MONOMER, ECP_1894, ECP_3766, ECP_3767, ECP_4572, MetaCyc_GIY5_1903_MONOMER, ECP_2652, MetaCyc_GIY5_2669_MONOMER, MetaCyc_GIY5_167_MONOMER, ECP_4148, ECP_2438, ECP_2444, MetaCyc_GIY5_2452_MONOMER, MetaCyc_GIY5_2458_MONOMER, ECP_3708, MetaCyc_GIY5_3737_MONOMER, ECP_1757, ECP_3205, ECP_0939, ECP_1703, ECP_2526, ECP_4280, ECP_4223, MetaCyc_GIY5_4183_MONOMER

Subsystem: Cysteine and methionine metabolism